Pathway: Metabolic pathways - Parabacteroides johnsonii (part 2 of 6)
KEGG pathway pjo01100
Organism: Parabacteroides johnsonii (Prokaryotes > Bacteria > Bacteroidota > Parabacteroides)
Genes are placed on KEGG's reference pathway by orthology. The organism may not use every step.

[Citrate cycle, first carbon oxidation, oxaloacetate => 2-oxoglutarate (module M00010, complete in this genome)]
Step 3: Isocitrate <=> 2-Oxoglutarate. Isocitrate + NADP+ <=> Oxalosuccinate + NADPH + H+ (R01899, EC 1.1.1.42). Catalysed by isocitrate dehydrogenase: icd (LK449_08275). Then: Oxalosuccinate <=> 2-Oxoglutarate + CO2 (R00268, EC 1.1.1.42). Catalysed by isocitrate dehydrogenase: icd. Alternatively: Isocitrate + NADP+ <=> 2-Oxoglutarate + CO2 + NADPH + H+ (R00267, EC 1.1.1.42). Catalysed by isocitrate dehydrogenase: icd.

[NAD biosynthesis, aspartate => quinolinate => NAD (module M00115, complete in this genome)]
Step 1: L-Aspartate <=> Iminoaspartate. L-Aspartate + Oxygen <=> Iminoaspartate + Hydrogen peroxide (R00481, EC 1.4.3.16). Catalysed by L-aspartate oxidase: nadB (LK449_16745). Alternatively: L-Aspartate + NAD+ <=> Iminoaspartate + NADH + H+ (R07410, EC 1.4.1.21). Catalysed by aspartate dehydrogenase: LK449_09530. Alternatively: L-Aspartate + NADP+ <=> Iminoaspartate + NADPH + H+ (R07407, EC 1.4.1.21). Catalysed by aspartate dehydrogenase: LK449_09530.
Step 2: Iminoaspartate <=> Quinolinate. Quinolinate + 2 H2O + Orthophosphate <=> Iminoaspartate + Glycerone phosphate (R04292, EC 2.5.1.72). Catalysed by quinolinate synthase: nadA (LK449_16650).
Step 3: Quinolinate <=> Nicotinate D-ribonucleotide. Nicotinate D-ribonucleotide + Diphosphate + CO2 <=> Quinolinate + 5-Phospho-alpha-D-ribose 1-diphosphate (R03348, EC 2.4.2.19). Catalysed by nicotinate-nucleotide pyrophosphorylase (carboxylating): nadC (LK449_13715).
Step 4: Nicotinate D-ribonucleotide <=> Deamino-NAD+. ATP + Nicotinate D-ribonucleotide <=> Diphosphate + Deamino-NAD+ (R03005, EC 2.7.7.18). Catalysed by nicotinate-nucleotide adenylyltransferase: LK449_09940.
Step 5: Deamino-NAD+ <=> NAD+. ATP + Deamino-NAD+ + L-Glutamine + H2O <=> AMP + Diphosphate + NAD+ + L-Glutamate (R00257, EC 6.3.5.1). Catalysed by NAD+ synthase (glutamine-hydrolysing): LK449_08800.

[Tryptophan biosynthesis, chorismate => tryptophan (module M00023, complete in this genome)]
Step 1: Chorismate <=> Anthranilate. Chorismate + Ammonia <=> Anthranilate + Pyruvate + H2O (R00985, EC 4.1.3.27). Catalysed by anthranilate synthase component I: LK449_04165; anthranilate synthase component II: LK449_04160. Alternatively: Chorismate + L-Glutamine <=> Anthranilate + Pyruvate + L-Glutamate (R00986, EC 4.1.3.27). Catalysed by anthranilate synthase component I: LK449_04165; anthranilate synthase component II: LK449_04160.
Step 2: Anthranilate <=> N-(5-Phospho-D-ribosyl)anthranilate. N-(5-Phospho-D-ribosyl)anthranilate + Diphosphate <=> Anthranilate + 5-Phospho-alpha-D-ribose 1-diphosphate (R01073, EC 2.4.2.18). Catalysed by anthranilate phosphoribosyltransferase: trpD (LK449_04155).
Step 3: N-(5-Phospho-D-ribosyl)anthranilate <=> 1-(2-Carboxyphenylamino)-1-deoxy-D-ribulose 5-phosphate (R03509, EC 5.3.1.24). Catalysed by phosphoribosylanthranilate isomerase: LK449_04145.
Step 4: 1-(2-Carboxyphenylamino)-1-deoxy-D-ribulose 5-phosphate <=> Indoleglycerol phosphate. 1-(2-Carboxyphenylamino)-1-deoxy-D-ribulose 5-phosphate <=> Indoleglycerol phosphate + CO2 + H2O (R03508, EC 4.1.1.48). Catalysed by indole-3-glycerol phosphate synthase: trpC (LK449_04150).
Step 5: Indoleglycerol phosphate <=> L-Tryptophan. L-Serine + Indoleglycerol phosphate <=> L-Tryptophan + D-Glyceraldehyde 3-phosphate + H2O (R02722, EC 4.2.1.20). Catalysed by tryptophan synthase alpha chain: trpA (LK449_04140); tryptophan synthase beta chain: trpB (LK449_04170); tryptophan synthase beta chain: LK449_15480.

[Guanine ribonucleotide biosynthesis, IMP => GDP,GTP (module M00050, complete in this genome)]
Step 1: IMP <=> Xanthosine 5'-phosphate. IMP + NAD+ + H2O <=> Xanthosine 5'-phosphate + NADH + H+ (R01130, EC 1.1.1.205). Catalysed by IMP dehydrogenase: LK449_03110, guaB (LK449_14025).
Step 2: Xanthosine 5'-phosphate <=> GMP. ATP + Xanthosine 5'-phosphate + Ammonia <=> AMP + Diphosphate + GMP (R01230, EC 6.3.5.2). Catalysed by GMP synthase (glutamine-hydrolysing): guaA (LK449_10000), guaA (LK449_10005). Alternatively: ATP + Xanthosine 5'-phosphate + L-Glutamine + H2O <=> AMP + Diphosphate + GMP + L-Glutamate (R01231, EC 6.3.5.2). Catalysed by GMP synthase (glutamine-hydrolysing): guaA.
Step 3: GMP <=> GDP. ATP + GMP <=> ADP + GDP (R00332, EC 2.7.4.8). Catalysed by guanylate kinase: gmk (LK449_09930).
Step 4: GDP <=> GTP. ATP + GDP <=> ADP + GTP (R00330, EC 2.7.4.6). Catalysed by nucleoside-diphosphate kinase: ndk (LK449_10470).

[Pyrimidine ribonucleotide biosynthesis, UMP => UDP/UTP,CDP/CTP (module M00052, complete in this genome)]
Step 1: UMP <=> UDP. ATP + UMP <=> ADP + UDP (R00158, EC 2.7.4.22). Catalysed by uridylate kinase: pyrH (LK449_15360).
Step 2: UDP <=> UTP. ATP + UDP <=> ADP + UTP (R00156, EC 2.7.4.6). Catalysed by nucleoside-diphosphate kinase: ndk.
Step 3: UTP <=> CTP. ATP + UTP + Ammonia <=> ADP + Orthophosphate + CTP (R00571, EC 6.3.4.2). Catalysed by CTP synthase: LK449_10700. Alternatively: ATP + UTP + L-Glutamine + H2O <=> ADP + Orthophosphate + CTP + L-Glutamate (R00573, EC 6.3.4.2). Catalysed by CTP synthase: LK449_10700.
Step 4: CTP <=> CDP. ATP + CDP <=> ADP + CTP (R00570, EC 2.7.4.6). Catalysed by nucleoside-diphosphate kinase: ndk.

[Pentose phosphate pathway, oxidative phase, glucose-6P => ribulose-5P (module M00006, complete in this genome)]
Step 1: beta-D-Glucose 6-phosphate <=> D-Glucono-1,5-lactone 6-phosphate. beta-D-Glucose 6-phosphate + NADP+ <=> D-Glucono-1,5-lactone 6-phosphate + NADPH + H+ (R02736, EC 1.1.1.363, 1.1.1.49). Catalysed by glucose-6-phosphate 1-dehydrogenase: zwf (LK449_05225). Alternatively: beta-D-Glucose 6-phosphate + NAD+ <=> D-Glucono-1,5-lactone 6-phosphate + NADH + H+ (R10907, EC 1.1.1.363). Catalysed by glucose-6-phosphate 1-dehydrogenase: zwf.
Step 2: D-Glucono-1,5-lactone 6-phosphate <=> 6-Phospho-D-gluconate. D-Glucono-1,5-lactone 6-phosphate + H2O <=> 6-Phospho-D-gluconate (R02035, EC 3.1.1.31). Catalysed by 6-phosphogluconolactonase: pgl (LK449_05230); 6-phosphogluconolactonase: LK449_12885.
Step 3: 6-Phospho-D-gluconate <=> D-Ribulose 5-phosphate. 6-Phospho-D-gluconate + NADP+ <=> D-Ribulose 5-phosphate + CO2 + NADPH + H+ (R01528, EC 1.1.1.44). Catalysed by 6-phosphogluconate dehydrogenase: gnd (LK449_05220). Alternatively: 6-Phospho-D-gluconate + NAD+ <=> D-Ribulose 5-phosphate + CO2 + NADH + H+ (R10221, EC 1.1.1.343). Catalysed by 6-phosphogluconate dehydrogenase: gnd.

[Pantothenate biosynthesis, valine/L-aspartate => pantothenate (module M00119, complete in this genome)]
Step 1: L-Valine <=> 3-Methyl-2-oxobutanoic acid. Reaction R01214 (LK449_08650), as in step 5 of module M00019.
Step 2: 3-Methyl-2-oxobutanoic acid <=> 2-Dehydropantoate. 5,10-Methylenetetrahydrofolate + 3-Methyl-2-oxobutanoic acid + H2O <=> Tetrahydrofolate + 2-Dehydropantoate (R01226, EC 2.1.2.11). Catalysed by 3-methyl-2-oxobutanoate hydroxymethyltransferase: panB (LK449_09575).
Step 3: 2-Dehydropantoate <=> (R)-Pantoate. (R)-Pantoate + NADP+ <=> 2-Dehydropantoate + NADPH + H+ (R02472, EC 1.1.1.169). Catalysed by 2-dehydropantoate 2-reductase: LK449_09015.
Step 4: New starting compound: L-Aspartate <=> beta-Alanine. L-Aspartate <=> beta-Alanine + CO2 (R00489, EC 4.1.1.11, 4.1.1.15). Catalysed by aspartate 1-decarboxylase: LK449_03535; glutamate decarboxylase: LK449_16535.
Step 5: (R)-Pantoate + beta-Alanine <=> Pantothenate. ATP + (R)-Pantoate + beta-Alanine <=> AMP + Diphosphate + Pantothenate (R02473, EC 6.3.2.1). Catalysed by pantoate--beta-alanine ligase: panC (LK449_03530).

[Coenzyme A biosynthesis, pantothenate => CoA (module M00120, complete in this genome)]
Step 1: Pantothenate <=> D-4'-Phosphopantothenate. ATP + Pantothenate <=> ADP + D-4'-Phosphopantothenate (R03018, EC 2.7.1.33). Catalysed by type III pantothenate kinase: LK449_03335; type II pantothenate kinase: coaW (LK449_07470).
Step 2: D-4'-Phosphopantothenate <=> (R)-4'-Phosphopantothenoyl-L-cysteine. CTP + D-4'-Phosphopantothenate + L-Cysteine <=> CMP + Diphosphate + (R)-4'-Phosphopantothenoyl-L-cysteine (R04231, EC 6.3.2.5). Catalysed by phosphopantothenoylcysteine decarboxylase / phosphopantothenate---cysteine ligase: coaBC (LK449_08065).
Step 3: (R)-4'-Phosphopantothenoyl-L-cysteine <=> Pantetheine 4'-phosphate. (R)-4'-Phosphopantothenoyl-L-cysteine <=> Pantetheine 4'-phosphate + CO2 (R03269, EC 4.1.1.36). Catalysed by phosphopantothenoylcysteine decarboxylase / phosphopantothenate---cysteine ligase: coaBC.
Step 4: Pantetheine 4'-phosphate <=> Dephospho-CoA. ATP + Pantetheine 4'-phosphate <=> Diphosphate + Dephospho-CoA (R03035, EC 2.7.7.3). Catalysed by pantetheine-phosphate adenylyltransferase: coaD (LK449_17580).
Step 5: Dephospho-CoA <=> CoA. ATP + Dephospho-CoA <=> ADP + CoA (R00130, EC 2.7.1.24). Catalysed by dephospho-CoA kinase: coaE (LK449_10155).

[Biotin biosynthesis, pimeloyl-ACP/CoA => biotin (module M00123, complete in this genome)]
Step 1: Pimeloyl-[acyl-carrier protein] <=> 8-Amino-7-oxononanoate. Pimeloyl-[acyl-carrier protein] + L-Alanine <=> 8-Amino-7-oxononanoate + Acyl-carrier protein + CO2 (R10124, EC 2.3.1.47). Catalysed by 8-amino-7-oxononanoate synthase: LK449_11175.
Step 2: New starting compound: Pimeloyl-CoA <=> 8-Amino-7-oxononanoate. Pimeloyl-CoA + L-Alanine <=> 8-Amino-7-oxononanoate + CoA + CO2 (R03210, EC 2.3.1.47). Catalysed by 8-amino-7-oxononanoate synthase: LK449_11175.
Step 3: 8-Amino-7-oxononanoate <=> 7,8-Diaminononanoate. S-Adenosyl-L-methionine + 8-Amino-7-oxononanoate <=> S-Adenosyl-4-methylthio-2-oxobutanoate + 7,8-Diaminononanoate (R03231, EC 2.6.1.62). Catalysed by adenosylmethionine---8-amino-7-oxononanoate aminotransferase: bioA (LK449_11170).
Step 4: 7,8-Diaminononanoate <=> Dethiobiotin. ATP + 7,8-Diaminononanoate + CO2 <=> ADP + Orthophosphate + Dethiobiotin (R03182, EC 6.3.3.3). Catalysed by dethiobiotin synthetase: bioD (LK449_11190).
Step 5: Dethiobiotin <=> Biotin. Dethiobiotin + Sulfur donor + 2 S-Adenosyl-L-methionine + 2 e- + 2 H+ <=> Biotin + 2 L-Methionine + 2 5'-Deoxyadenosine (R01078, EC 2.8.1.6). Catalysed by biotin synthase: bioB (LK449_11165).

[Galacturonate degradation, bacteria, galacturonate => pyruvate + glyceraldehyde-3P (module M00631, complete in this genome)]
Step 1: D-Galacturonate <=> D-Tagaturonate (R01983, EC 5.3.1.12). Catalysed by glucuronate isomerase: uxaC (LK449_15805).
Step 2: D-Tagaturonate <=> D-Altronate. D-Altronate + NAD+ <=> D-Tagaturonate + NADH + H+ (R02555, EC 1.1.1.58). Catalysed by tagaturonate reductase: LK449_16085.
Step 3: D-Altronate <=> 2-Dehydro-3-deoxy-D-gluconate. D-Altronate <=> 2-Dehydro-3-deoxy-D-gluconate + H2O (R01540, EC 4.2.1.7). Catalysed by altronate hydrolase: LK449_16090.
Step 4: 2-Dehydro-3-deoxy-D-gluconate <=> 2-Dehydro-3-deoxy-6-phospho-D-gluconate. ATP + 2-Dehydro-3-deoxy-D-gluconate <=> ADP + 2-Dehydro-3-deoxy-6-phospho-D-gluconate (R01541, EC 2.7.1.45). Catalysed by 2-dehydro-3-deoxygluconokinase: LK449_15795.
Step 5: 2-Dehydro-3-deoxy-6-phospho-D-gluconate <=> Pyruvate + D-Glyceraldehyde 3-phosphate. 2-Dehydro-3-deoxy-6-phospho-D-gluconate <=> D-Glyceraldehyde 3-phosphate + Pyruvate (R05605, EC 4.1.2.14). Catalysed by 2-dehydro-3-deoxyphosphogluconate aldolase / (4S)-4-hydroxy-2-oxoglutarate aldolase: LK449_15800.

[Thiamine biosynthesis, archaea, AIR (+ NAD+) => TMP/TPP (module M00896, complete in this genome)]
Step 1: Glycine + NAD+ <=> ADP-5-ethyl-4-methylthiazole-2-carboxylate. NAD+ + Glycine + Hydrogen sulfide <=> Nicotinamide + ADP-5-ethyl-4-methylthiazole-2-carboxylate + 3 H2O (R12026, EC 2.4.2.59). Catalysed by sulfide-dependent adenosine diphosphate thiazole synthase: LK449_05640.
Step 2: ADP-5-ethyl-4-methylthiazole-2-carboxylate <=> 2-(2-Carboxy-4-methylthiazol-5-yl)ethyl phosphate. Reaction R10711. No gene is listed for this step.
Step 3: New starting compound: Aminoimidazole ribotide <=> 4-Amino-2-methyl-5-(phosphooxymethyl)pyrimidine. Aminoimidazole ribotide + S-Adenosyl-L-methionine <=> 4-Amino-2-methyl-5-(phosphooxymethyl)pyrimidine + 5'-Deoxyadenosine + L-Methionine + Formate + CO (R03472, EC 4.1.99.17). Catalysed by phosphomethylpyrimidine synthase: thiC (LK449_07045).
Step 4: 4-Amino-2-methyl-5-(phosphooxymethyl)pyrimidine <=> 4-Amino-5-hydroxymethyl-2-methylpyrimidine diphosphate. ATP + 4-Amino-2-methyl-5-(phosphooxymethyl)pyrimidine <=> ADP + 4-Amino-5-hydroxymethyl-2-methylpyrimidine diphosphate (R04509, EC 2.7.4.7). Catalysed by hydroxymethylpyrimidine/phosphomethylpyrimidine kinase: thiD (LK449_07060).
Step 5: 4-Amino-5-hydroxymethyl-2-methylpyrimidine diphosphate + 2-(2-Carboxy-4-methylthiazol-5-yl)ethyl phosphate <=> Thiamin monophosphate. 4-Amino-5-hydroxymethyl-2-methylpyrimidine diphosphate + 2-(2-Carboxy-4-methylthiazol-5-yl)ethyl phosphate <=> Thiamin monophosphate + Diphosphate + CO2 (R10712, EC 2.5.1.3). Catalysed by thiamine-phosphate pyrophosphorylase: LK449_07050, LK449_07055.
Step 6: Thiamin monophosphate <=> Thiamin diphosphate. ATP + Thiamin monophosphate <=> ADP + Thiamin diphosphate (R00617, EC 2.7.4.16). Catalysed by thiamine-monophosphate kinase: thiL (LK449_13580).

[Adenine ribonucleotide biosynthesis, IMP => ADP,ATP (module M00049, complete in this genome)]
Step 1: IMP <=> N6-(1,2-Dicarboxyethyl)-AMP. GTP + IMP + L-Aspartate <=> GDP + Orthophosphate + N6-(1,2-Dicarboxyethyl)-AMP (R01135, EC 6.3.4.4). Catalysed by adenylosuccinate synthase: LK449_12795.
Step 2: N6-(1,2-Dicarboxyethyl)-AMP <=> AMP. N6-(1,2-Dicarboxyethyl)-AMP <=> Fumarate + AMP (R01083, EC 4.3.2.2). Catalysed by adenylosuccinate lyase: purB (LK449_00525).
Step 3: AMP <=> ADP. ATP + AMP <=> 2 ADP (R00127, EC 2.7.4.3). Catalysed by adenylate kinase: LK449_10945; adenylate kinase: LK449_02685.
Step 4: ADP <=> ATP. ATP + NDP <=> ADP + Nucleoside triphosphate (R00331, EC 2.7.4.6). Catalysed by nucleoside-diphosphate kinase: ndk.

[CMP-KDO biosynthesis, ribulose-5P => CMP-KDO (module M00063, complete in this genome)]
Step 1: D-Ribulose 5-phosphate <=> D-Arabinose 5-phosphate. D-Arabinose 5-phosphate <=> D-Ribulose 5-phosphate (R01530, EC 5.3.1.13). Catalysed by arabinose-5-phosphate isomerase: LK449_16180.
Step 2: D-Arabinose 5-phosphate <=> 3-Deoxy-D-manno-octulosonate 8-phosphate. 3-Deoxy-D-manno-octulosonate 8-phosphate + Orthophosphate <=> Phosphoenolpyruvate + D-Arabinose 5-phosphate + H2O (R03254, EC 2.5.1.55). Catalysed by 2-dehydro-3-deoxyphosphooctonate aldolase (KDO 8-P synthase): kdsA (LK449_10555).
Step 3: 3-Deoxy-D-manno-octulosonate 8-phosphate <=> 3-Deoxy-D-manno-octulosonate. 3-Deoxy-D-manno-octulosonate 8-phosphate + H2O <=> 3-Deoxy-D-manno-octulosonate + Orthophosphate (R03350, EC 3.1.3.45). Catalysed by 3-deoxy-D-manno-octulosonate 8-phosphate phosphatase (KDO 8-P phosphatase): LK449_04035.
Step 4: 3-Deoxy-D-manno-octulosonate <=> CMP-3-deoxy-D-manno-octulosonate. CTP + 3-Deoxy-D-manno-octulosonate <=> Diphosphate + CMP-3-deoxy-D-manno-octulosonate (R03351, EC 2.7.7.38). Catalysed by 3-deoxy-manno-octulosonate cytidylyltransferase (CMP-KDO synthetase): kdsB (LK449_10690).

[C1-unit interconversion, prokaryotes (module M00140, complete in this genome)]
Step 1: Tetrahydrofolate <=> 5,10-Methylenetetrahydrofolate. 5,10-Methylenetetrahydrofolate + Glycine + H2O <=> Tetrahydrofolate + L-Serine (R00945, EC 2.1.2.1). Catalysed by glycine hydroxymethyltransferase: LK449_07645.
Step 2: 5,10-Methylenetetrahydrofolate <=> 5,10-Methenyltetrahydrofolate. 5,10-Methylenetetrahydrofolate + NADP+ <=> 5,10-Methenyltetrahydrofolate + NADPH (R01220, EC 1.5.1.5). Catalysed by methylenetetrahydrofolate dehydrogenase (NADP+) / methenyltetrahydrofolate cyclohydrolase: folD (LK449_03640).
Step 3: 5,10-Methenyltetrahydrofolate <=> 10-Formyltetrahydrofolate. 5,10-Methenyltetrahydrofolate + H2O <=> 10-Formyltetrahydrofolate + H+ (R01655, EC 3.5.4.9). Catalysed by methylenetetrahydrofolate dehydrogenase (NADP+) / methenyltetrahydrofolate cyclohydrolase: folD; methenyltetrahydrofolate cyclohydrolase: LK449_00120.
Step 4: 10-Formyltetrahydrofolate <=> Tetrahydrofolate. Tetrahydrofolate + Formate + ATP <=> ADP + Orthophosphate + 10-Formyltetrahydrofolate (R00943, EC 6.3.4.3). Catalysed by formate--tetrahydrofolate ligase: LK449_06775.

[Histidine degradation, histidine => N-formiminoglutamate => glutamate (module M00045, complete in this genome)]
Step 1: L-Histidine <=> Urocanate. L-Histidine <=> Urocanate + Ammonia (R01168, EC 4.3.1.3). Catalysed by histidine ammonia-lyase: hutH (LK449_00125).
Step 2: Urocanate <=> 4-Imidazolone-5-propanoate. 4-Imidazolone-5-propanoate <=> Urocanate + H2O (R02914, EC 4.2.1.49). Catalysed by urocanate hydratase: LK449_00105.
Step 3: 4-Imidazolone-5-propanoate <=> N-Formimino-L-glutamate. 4-Imidazolone-5-propanoate + H2O <=> N-Formimino-L-glutamate (R02288, EC 3.5.2.7). Catalysed by imidazolonepropionase: hutI (LK449_00115).
Step 4: N-Formimino-L-glutamate <=> N-Formyl-L-glutamate. Reaction R02286. No gene is listed for this step.
Step 5: N-Formyl-L-glutamate <=> L-Glutamate. Reaction R00525. No gene is listed for this step.
* Alternative to steps 4-5: N-Formimino-L-glutamate <=> L-Glutamate. 5-Formiminotetrahydrofolate + L-Glutamate <=> Tetrahydrofolate + N-Formimino-L-glutamate (R02287, EC 2.1.2.5). Catalysed by glutamate formiminotransferase / 5-formyltetrahydrofolate cyclo-ligase: ftcD (LK449_00110).

[Isoleucine biosynthesis, pyruvate => 2-oxobutanoate (module M00535, complete in this genome)]
Step 1: Pyruvate <=> (R)-2-Methylmalate. Acetyl-CoA + Pyruvate + H2O <=> (R)-2-Methylmalate + CoA (R07399, EC 2.3.3.21). Catalysed by (R)-citramalate synthase: LK449_13635.
Step 2: (R)-2-Methylmalate <=> 2-Methylmaleate. (R)-2-Methylmalate <=> 2-Methylmaleate + H2O (R03896, EC 4.2.1.35). Catalysed by 3-isopropylmalate/(R)-2-methylmalate dehydratase large subunit: leuC (LK449_13650); 3-isopropylmalate/(R)-2-methylmalate dehydratase small subunit: leuD (LK449_13645).
Step 3: 2-Methylmaleate <=> D-erythro-3-Methylmalate. 2-Methylmaleate + H2O <=> D-erythro-3-Methylmalate (R03898, EC 4.2.1.35). Catalysed by 3-isopropylmalate/(R)-2-methylmalate dehydratase large subunit: leuC; 3-isopropylmalate/(R)-2-methylmalate dehydratase small subunit: leuD.
Step 4: D-erythro-3-Methylmalate <=> 2-Oxobutanoate. 2-Oxobutanoate + CO2 + NADH + H+ <=> D-erythro-3-Methylmalate + NAD+ (R00994, EC 1.1.1.85). Catalysed by 3-isopropylmalate dehydrogenase: leuB (LK449_13625).

[Glycine cleavage system (module M00621, complete in this genome)]
Step 1: Glycine + Lipoylprotein <=> [Protein]-S8-aminomethyldihydrolipoyllysine + CO2 (R03425, EC 1.4.4.2). Catalysed by glycine cleavage system P protein (glycine dehydrogenase): gcvP (LK449_11285).
Step 2: [Protein]-S8-aminomethyldihydrolipoyllysine + Tetrahydrofolate <=> Dihydrolipoylprotein + 5,10-Methylenetetrahydrofolate + Ammonia (R04125, EC 2.1.2.10). Catalysed by glycine cleavage system T protein (aminomethyltransferase): gcvT (LK449_09385).
Step 3: Dihydrolipoylprotein <=> Lipoylprotein. Dihydrolipoylprotein + NAD+ <=> Lipoylprotein + NADH + H+ (R03815, EC 1.8.1.4). Catalysed by dihydrolipoyl dehydrogenase: lpdA (LK449_08110), lpdA (LK449_16765).
Step 4: From the substrate of step 2: Glycine + Tetrahydrofolate <=> Ammonia + 5,10-Methylenetetrahydrofolate. Glycine + Tetrahydrofolate + NAD+ <=> 5,10-Methylenetetrahydrofolate + Ammonia + CO2 + NADH + H+ (R01221, EC 1.4.1.27). Catalysed by glycine cleavage system P protein (glycine dehydrogenase): gcvP; dihydrolipoyl dehydrogenase: lpdA; glycine cleavage system T protein (aminomethyltransferase): gcvT; glycine cleavage system H protein: gcvH (LK449_16125).

[Leucine biosynthesis, 2-oxoisovalerate => 2-oxoisocaproate (module M00432, complete in this genome)]
Step 1: 3-Methyl-2-oxobutanoic acid + Acetyl-CoA <=> alpha-Isopropylmalate. alpha-Isopropylmalate + CoA <=> Acetyl-CoA + 3-Methyl-2-oxobutanoic acid + H2O (R01213, EC 2.3.3.13). Catalysed by 2-isopropylmalate synthase: LK449_13655.
Step 2: alpha-Isopropylmalate => (2R,3S)-3-Isopropylmalate. alpha-Isopropylmalate <=> 2-Isopropylmaleate + H2O (R03968, EC 4.2.1.33). Catalysed by 3-isopropylmalate/(R)-2-methylmalate dehydratase large subunit: leuC; 3-isopropylmalate/(R)-2-methylmalate dehydratase small subunit: leuD. Then: (2R,3S)-3-Isopropylmalate <=> 2-Isopropylmaleate + H2O (R04001, EC 4.2.1.33). Catalysed by 3-isopropylmalate/(R)-2-methylmalate dehydratase large subunit: leuC; 3-isopropylmalate/(R)-2-methylmalate dehydratase small subunit: leuD.
Step 3: (2R,3S)-3-Isopropylmalate <=> 4-Methyl-2-oxopentanoate. (2R,3S)-3-Isopropylmalate + NAD+ <=> (2S)-2-Isopropyl-3-oxosuccinate + NADH + H+ (R04426, EC 1.1.1.85). Catalysed by 3-isopropylmalate dehydrogenase: leuB. Then: 4-Methyl-2-oxopentanoate + CO2 <=> (2S)-2-Isopropyl-3-oxosuccinate (R01652). Non-enzymatic.

[Pyruvate oxidation, pyruvate => acetyl-CoA (module M00307, complete in this genome)]
Step 1: Pyruvate + Thiamin diphosphate => 2-(alpha-Hydroxyethyl)thiamine diphosphate. Pyruvate + Thiamin diphosphate <=> 2-(alpha-Hydroxyethyl)thiamine diphosphate + CO2 (R00014, EC 2.2.1.6). Catalysed by acetolactate synthase I/II/III large subunit: ilvB; acetolactate synthase I/III small subunit: ilvN.
Step 2: 2-(alpha-Hydroxyethyl)thiamine diphosphate + Enzyme N6-(lipoyl)lysine => [Dihydrolipoyllysine-residue acetyltransferase] S-acetyldihydrolipoyllysine + Thiamin diphosphate. Reaction R03270. No gene is listed for this step.
Step 3: [Dihydrolipoyllysine-residue acetyltransferase] S-acetyldihydrolipoyllysine => Acetyl-CoA + Enzyme N6-(dihydrolipoyl)lysine. Reaction R02569. No gene is listed for this step.
* Alternative to steps 1-3: Pyruvate <=> Acetyl-CoA. Pyruvate + CoA + NAD+ <=> Acetyl-CoA + CO2 + NADH + H+ (R00209, EC 1.2.1.104). Catalysed by dihydrolipoyl dehydrogenase: lpdA. Alternatively: 2 Reduced ferredoxin + Acetyl-CoA + CO2 + 2 H+ <=> 2 Oxidized ferredoxin + Pyruvate + CoA (R01196, EC 1.2.7.1, 1.2.7.11). Catalysed by 2-oxoglutarate/2-oxoacid ferredoxin oxidoreductase subunit alpha: LK449_04335, LK449_17385; 2-oxoglutarate/2-oxoacid ferredoxin oxidoreductase subunit beta: LK449_04330, LK449_17390; pyruvate-ferredoxin/flavodoxin oxidoreductase: nifJ (LK449_08640). Alternatively: Pyruvate + CoA + Oxidized flavodoxin <=> Acetyl-CoA + CO2 + Reduced flavodoxin (R10866, EC 1.2.8.1). Catalysed by pyruvate-ferredoxin/flavodoxin oxidoreductase: nifJ.
Step 4: Enzyme N6-(dihydrolipoyl)lysine <=> Enzyme N6-(lipoyl)lysine. Enzyme N6-(dihydrolipoyl)lysine + NAD+ <=> Enzyme N6-(lipoyl)lysine + NADH + H+ (R07618, EC 1.8.1.4). Catalysed by dihydrolipoyl dehydrogenase: lpdA.

[dTDP-L-Rha biosynthesis, Glc-1P => dTDP-L-Rha (module M00793, complete in this genome)]
Step 1: D-Glucose 1-phosphate <=> dTDP-glucose. dTTP + D-Glucose 1-phosphate <=> Diphosphate + dTDP-glucose (R02328, EC 2.7.7.24). Catalysed by glucose-1-phosphate thymidylyltransferase: rfbA (LK449_04195).
Step 2: dTDP-glucose <=> dTDP-4-oxo-6-deoxy-D-glucose. dTDP-glucose <=> dTDP-4-oxo-6-deoxy-D-glucose + H2O (R06513, EC 4.2.1.46). Catalysed by dTDP-glucose 4,6-dehydratase: rfbB (LK449_04710).
Step 3: dTDP-4-oxo-6-deoxy-D-glucose <=> dTDP-4-dehydro-beta-L-rhamnose (R06514, EC 5.1.3.13). Catalysed by dTDP-4-dehydrorhamnose 3,5-epimerase: rfbC (LK449_04705).
Step 4: dTDP-4-dehydro-beta-L-rhamnose <=> dTDP-L-rhamnose. dTDP-L-rhamnose + NADP+ <=> dTDP-4-dehydro-beta-L-rhamnose + NADPH + H+ (R02777, EC 1.1.1.133). Catalysed by dTDP-4-dehydrorhamnose reductase: rfbD (LK449_14425), rfbD (LK449_15465).

[Lipoic acid biosynthesis, plants and bacteria, octanoyl-ACP => dihydrolipoyl-E2/H (module M00881, complete in this genome)]
Step 1: Octanoyl-[acp] <=> [Lipoyl-carrier protein E2]-N6-octanoyl-L-lysine. Octanoyl-[acp] + Lipoyl-carrier protein E2 <=> [Lipoyl-carrier protein E2]-N6-octanoyl-L-lysine + Acyl-carrier protein (R12427, EC 2.3.1.181). Catalysed by lipoyl(octanoyl) transferase: lipB (LK449_04420).
Step 2: [Lipoyl-carrier protein E2]-N6-octanoyl-L-lysine <=> Enzyme N6-(dihydrolipoyl)lysine. [Lipoyl-carrier protein E2]-N6-octanoyl-L-lysine + [Fe-S] cluster scaffold protein carrying a [4Fe-4S]2+ cluster + 2 S-Adenosyl-L-methionine + 2 Reduced [2Fe-2S] ferredoxin + 8 H+ <=> Enzyme N6-(dihydrolipoyl)lysine + [Fe-S] cluster scaffold protein + 2 Hydrogen sulfide + 4 Fe2+ + 2 L-Methionine + 2 5'-Deoxyadenosine + 2 Oxidized [2Fe-2S] ferredoxin (R12423, EC 2.8.1.8). Catalysed by lipoyl synthase: lipA (LK449_13765).
Step 3: From the substrate of step 1: Octanoyl-[acp] <=> [Glycine cleavage system H]-N6-octanoyl-L-lysine. Octanoyl-[acp] + Glycine cleavage system H <=> [Glycine cleavage system H]-N6-octanoyl-L-lysine + Acyl-carrier protein (R12428, EC 2.3.1.181). Catalysed by lipoyl(octanoyl) transferase: lipB.
Step 4: [Glycine cleavage system H]-N6-octanoyl-L-lysine <=> Dihydrolipoylprotein. [Glycine cleavage system H]-N6-octanoyl-L-lysine + [Fe-S] cluster scaffold protein carrying a [4Fe-4S]2+ cluster + 2 S-Adenosyl-L-methionine + 2 Reduced [2Fe-2S] ferredoxin + 8 H+ <=> Dihydrolipoylprotein + [Fe-S] cluster scaffold protein + 2 Hydrogen sulfide + 4 Fe2+ + 2 L-Methionine + 2 5'-Deoxyadenosine + 2 Oxidized [2Fe-2S] ferredoxin (R12424, EC 2.8.1.8). Catalysed by lipoyl synthase: lipA.

[UDP-L-FucNAc biosynthesis, UDP-GlcNAc => UDP-L-FucNAc (module M00923, complete in this genome)]
Step 1: UDP-N-acetyl-alpha-D-glucosamine <=> UDP-2-acetamido-2,6-dideoxy-beta-L-arabino-hexos-4-ulose. UDP-N-acetyl-alpha-D-glucosamine <=> UDP-2-acetamido-2,6-dideoxy-beta-L-arabino-hexos-4-ulose + H2O (R09697, EC 4.2.1.115). Catalysed by UDP-N-acetylglucosamine 4,6-dehydratase: LK449_12385.
Step 2: UDP-2-acetamido-2,6-dideoxy-beta-L-arabino-hexos-4-ulose <=> UDP-2-acetamido-2,6-dideoxy-beta-L-lyxo-4-hexulose (R12553, EC 1.1.1.367). Catalysed by UDP-2-acetamido-2,6-beta-L-arabino-hexul-4-ose reductase: LK449_12390.
Step 3: UDP-2-acetamido-2,6-dideoxy-beta-L-lyxo-4-hexulose <=> UDP-2-acetamido-2,6-dideoxy-beta-L-talose. UDP-2-acetamido-2,6-dideoxy-beta-L-lyxo-4-hexulose + NADPH + H+ <=> UDP-2-acetamido-2,6-dideoxy-beta-L-talose + NADP+ (R12552, EC 1.1.1.367). Catalysed by UDP-2-acetamido-2,6-beta-L-arabino-hexul-4-ose reductase: LK449_12390.
Step 4: UDP-2-acetamido-2,6-dideoxy-beta-L-talose <=> UDP-N-acetyl-beta-L-fucosamine (R10676, EC 5.1.3.28). Catalysed by UDP-N-acetyl-L-fucosamine synthase: LK449_12400.

[UDP-GalNAcA biosynthesis, UDP-GlcNAc => UDP-GalNAcA (module M01036, complete in this genome)]
Step 1: UDP-N-acetyl-alpha-D-glucosamine <=> UDP-N-acetyl-2-amino-2-deoxy-D-glucuronate. UDP-N-acetyl-alpha-D-glucosamine + 2 NAD+ + H2O <=> UDP-N-acetyl-2-amino-2-deoxy-D-glucuronate + 2 NADH + 2 H+ (R00421, EC 1.1.1.136). Catalysed by UDP-N-acetyl-D-glucosamine/UDP-N-acetyl-D-galactosamine dehydrogenase: LK449_01575, LK449_17355.
Step 2: UDP-N-acetyl-2-amino-2-deoxy-D-glucuronate <=> UDP-N-acetyl-D-galactosaminuronic acid (R08706, EC 5.1.3.45). Catalysed by UDP-N-acetylglucosamine/UDP-N-acetyl-alpha-D-glucosaminouronate 4-epimerase: LK449_01510.
Step 3: From the substrate of step 1: UDP-N-acetyl-alpha-D-glucosamine <=> UDP-N-acetyl-D-galactosamine (R00418, EC 5.1.3.7). Catalysed by UDP-N-acetylglucosamine/UDP-N-acetyl-alpha-D-glucosaminouronate 4-epimerase: LK449_01510.
Step 4: UDP-N-acetyl-D-galactosamine <=> UDP-N-acetyl-D-galactosaminuronic acid. UDP-N-acetyl-D-galactosamine + 2 NAD+ + H2O <=> UDP-N-acetyl-D-galactosaminuronic acid + 2 NADH + 2 H+ (R06894, EC 1.1.1.-). Catalysed by UDP-N-acetyl-D-glucosamine/UDP-N-acetyl-D-galactosamine dehydrogenase: LK449_01575, LK449_17355.

[Serine biosynthesis, glycerate-3P => serine (module M00020, complete in this genome)]
Step 1: 3-Phospho-D-glycerate <=> 3-Phosphonooxypyruvate. 3-Phospho-D-glycerate + NAD+ <=> 3-Phosphonooxypyruvate + NADH + H+ (R01513, EC 1.1.1.95). Catalysed by D-3-phosphoglycerate dehydrogenase / 2-oxoglutarate reductase: LK449_11020.
Step 2: 3-Phosphonooxypyruvate <=> O-Phospho-L-serine. O-Phospho-L-serine + 2-Oxoglutarate <=> 3-Phosphonooxypyruvate + L-Glutamate (R04173, EC 2.6.1.52). Catalysed by phosphoserine aminotransferase: serC (LK449_11025).
Step 3: O-Phospho-L-serine <=> L-Serine. O-Phospho-L-serine + H2O <=> L-Serine + Orthophosphate (R00582, EC 3.1.3.3). Catalysed by phosphoserine phosphatase: serB (LK449_07485).

[Proline biosynthesis, glutamate => proline (module M00015, complete in this genome)]
Step 1: L-Glutamate <=> L-Glutamyl 5-phosphate. ATP + L-Glutamate <=> ADP + L-Glutamyl 5-phosphate (R00239, EC 2.7.2.11). Catalysed by glutamate 5-kinase: proB (LK449_01145).
Step 2: L-Glutamyl 5-phosphate <=> L-Glutamate 5-semialdehyde. L-Glutamate 5-semialdehyde + Orthophosphate + NADP+ <=> L-Glutamyl 5-phosphate + NADPH + H+ (R03313, EC 1.2.1.41). Catalysed by glutamate-5-semialdehyde dehydrogenase: LK449_01135.
Step 3: L-Glutamate 5-semialdehyde <=> (S)-1-Pyrroline-5-carboxylate. L-Glutamate 5-semialdehyde <=> (S)-1-Pyrroline-5-carboxylate + H2O (R03314). Non-enzymatic.
Step 4: (S)-1-Pyrroline-5-carboxylate <=> L-Proline. L-Proline + NADP+ <=> (S)-1-Pyrroline-5-carboxylate + NADPH + H+ (R01251, EC 1.5.1.2). Catalysed by pyrroline-5-carboxylate reductase: proC (LK449_01175).

[Phosphatidylethanolamine (PE) biosynthesis, PA => PS => PE (module M00093, complete in this genome)]
Step 1: Phosphatidate <=> CDP-diacylglycerol. CTP + Phosphatidate <=> Diphosphate + CDP-diacylglycerol (R01799, EC 2.7.7.41). Catalysed by phosphatidate cytidylyltransferase: LK449_10120.
Step 2: CDP-diacylglycerol <=> Phosphatidylserine. CDP-diacylglycerol + L-Serine <=> CMP + Phosphatidylserine (R01800, EC 2.7.8.8). Catalysed by CDP-diacylglycerol---serine O-phosphatidyltransferase: LK449_15090.
Step 3: Phosphatidylserine <=> Phosphatidylethanolamine. Phosphatidylserine <=> Phosphatidylethanolamine + CO2 (R02055, EC 4.1.1.65). Catalysed by phosphatidylserine decarboxylase: LK449_15095.

[GDP-Man biosynthesis, Fru-6P => GDP-Man (module M01000, complete in this genome)]
Step 1: D-Fructose 6-phosphate <=> D-Mannose 6-phosphate. D-Mannose 6-phosphate <=> D-Fructose 6-phosphate (R00772, EC 5.3.1.8). Catalysed by mannose-6-phosphate isomerase: LK449_09710.
Step 2: D-Mannose 6-phosphate <=> D-Mannose 1-phosphate (R01818, EC 5.4.2.8). Catalysed by phosphomannomutase: glmM (LK449_04890).
Step 3: D-Mannose 1-phosphate <=> GDP-mannose. GTP + D-Mannose 1-phosphate <=> Diphosphate + GDP-mannose (R00885, EC 2.7.7.13). Catalysed by mannose-1-phosphate guanylyltransferase: LK449_15305.

[Cysteine biosynthesis, serine => cysteine (module M00021, complete in this genome)]
Step 1: L-Serine <=> O-Acetyl-L-serine. L-Serine + Acetyl-CoA <=> O-Acetyl-L-serine + CoA (R00586, EC 2.3.1.30). Catalysed by serine O-acetyltransferase: LK449_07255, LK449_12415, LK449_16930.
Step 2: O-Acetyl-L-serine + Hydrogen sulfide <=> L-Cysteine. O-Acetyl-L-serine + Hydrogen sulfide <=> L-Cysteine + Acetate (R00897, EC 2.5.1.47). Catalysed by cysteine synthase: cysK (LK449_05940).

[Phosphate acetyltransferase-acetate kinase pathway, acetyl-CoA => acetate (module M00579, complete in this genome)]
Step 1: Acetyl-CoA <=> Acetyl phosphate. Acetyl-CoA + Orthophosphate <=> CoA + Acetyl phosphate (R00230, EC 2.3.1.8). Catalysed by phosphate acetyltransferase: pta (LK449_15225).
Step 2: Acetyl phosphate <=> Acetate. ATP + Acetate <=> ADP + Acetyl phosphate (R00315, EC 2.7.2.1). Catalysed by acetate kinase: LK449_15220.

[CAM (Crassulacean acid metabolism), light (module M00169, complete in this genome)]
Step 1: (S)-Malate <=> Pyruvate + CO2. (S)-Malate + NADP+ <=> Pyruvate + CO2 + NADPH + H+ (R00216, EC 1.1.1.40). Catalysed by malate dehydrogenase (oxaloacetate-decarboxylating)(NADP+): LK449_08450.
Step 2: Pyruvate <=> Phosphoenolpyruvate. ATP + Pyruvate + Orthophosphate <=> AMP + Phosphoenolpyruvate + Diphosphate (R00206, EC 2.7.9.1). Catalysed by pyruvate, orthophosphate dikinase: ppdK (LK449_07210).

[Proline degradation, proline => glutamate (module M00970, complete in this genome)]
Step 1: L-Proline <=> (S)-1-Pyrroline-5-carboxylate. L-Proline + Quinone <=> (S)-1-Pyrroline-5-carboxylate + Hydroquinone (R01253, EC 1.5.5.2). Catalysed by proline dehydrogenase: LK449_01170.
Step 2: (S)-1-Pyrroline-5-carboxylate <=> L-Glutamate 5-semialdehyde. L-Glutamate 5-semialdehyde <=> (S)-1-Pyrroline-5-carboxylate + H2O (R03314). Non-enzymatic.
Step 3: L-Glutamate 5-semialdehyde <=> L-Glutamate. L-Glutamate 5-semialdehyde + NADP+ + H2O <=> L-Glutamate + NADPH + H+ (R13148, EC 1.2.1.88). Catalysed by 1-pyrroline-5-carboxylate dehydrogenase: pruA (LK449_01165).

[GDP-L-Fuc biosynthesis, GDP-Man => GDP-L-Fuc (module M01016, complete in this genome)]
Step 1: GDP-mannose <=> GDP-4-dehydro-6-deoxy-D-mannose. GDP-mannose <=> GDP-4-dehydro-6-deoxy-D-mannose + H2O (R00888, EC 4.2.1.47). Catalysed by GDPmannose 4,6-dehydratase: gmd (LK449_04205).
Step 2: GDP-4-dehydro-6-deoxy-D-mannose <=> GDP-L-fucose. GDP-L-fucose + NADP+ <=> GDP-4-dehydro-6-deoxy-D-mannose + NADPH + H+ (R05692, EC 1.1.1.271). Catalysed by GDP-L-fucose synthase: LK449_04200.

[UDP-ManNAcA biosynthesis, UDP-GlcNAc => UDP-ManNAcA (module M01014, complete in this genome)]
Step 1: UDP-N-acetyl-alpha-D-glucosamine <=> UDP-N-acetyl-D-mannosamine (R00420, EC 5.1.3.14). Catalysed by UDP-N-acetylglucosamine 2-epimerase (non-hydrolysing): wecB (LK449_10445).
Step 2: UDP-N-acetyl-D-mannosamine <=> UDP-N-acetyl-D-mannosaminouronate. UDP-N-acetyl-D-mannosamine + 2 NAD+ + H2O <=> UDP-N-acetyl-D-mannosaminouronate + 2 NADH + 2 H+ (R03317, EC 1.1.1.336). Catalysed by UDP-N-acetyl-D-mannosaminuronic acid dehydrogenase: wecC (LK449_10390).

[GDP-L-Fuc biosynthesis, L-Fuc => GDP-L-Fuc (module M01001, complete in this genome)]
Step 1: L-Fucose <=> L-Fucose 1-phosphate. ATP + L-Fucose <=> ADP + L-Fucose 1-phosphate (R03161, EC 2.7.1.52). Catalysed by fucokinase / fucose-1-phosphate guanylyltransferase: fkp (LK449_10460).
